A KEGG organism pathway
Organism: Streptococcus agalactiae 138P (Prokaryotes > Bacteria > Bacilli > Streptococcus)
The steps and any description are KEGG's general ones. This genome's genes are matched to them by orthology.

## Reaction sequence 1
1) Pyruvate + Thiamin diphosphate => 2-(alpha-Hydroxyethyl)thiamine diphosphate. Pyruvate + Thiamin diphosphate <=> 2-(alpha-Hydroxyethyl)thiamine diphosphate + CO2 (R00014, EC 1.2.4.1). Catalysed by pyruvate dehydrogenase E1 component subunit alpha: V193_04175; pyruvate dehydrogenase E1 component subunit beta: V193_04180.
2) 2-(alpha-Hydroxyethyl)thiamine diphosphate + Enzyme N6-(lipoyl)lysine <=> [Dihydrolipoyllysine-residue acetyltransferase] S-acetyldihydrolipoyllysine + Thiamin diphosphate (R03270, EC 1.2.4.1). Catalysed by pyruvate dehydrogenase E1 component subunit alpha: V193_04175; pyruvate dehydrogenase E1 component subunit beta: V193_04180.
3) [Dihydrolipoyllysine-residue acetyltransferase] S-acetyldihydrolipoyllysine => Acetyl-CoA + Enzyme N6-(dihydrolipoyl)lysine. Acetyl-CoA + Enzyme N6-(dihydrolipoyl)lysine <=> CoA + [Dihydrolipoyllysine-residue acetyltransferase] S-acetyldihydrolipoyllysine (R02569, EC 2.3.1.12). Catalysed by pyruvate dehydrogenase E2 component (dihydrolipoyllysine-residue acetyltransferase): V193_04185.
* Alternative to steps 1-3: Pyruvate => Acetyl-CoA. Pyruvate + CoA + NAD+ <=> Acetyl-CoA + CO2 + NADH + H+ (R00209, EC 1.2.1.104). Catalysed by pyruvate dehydrogenase E1 component subunit alpha: V193_04175; pyruvate dehydrogenase E1 component subunit beta: V193_04180; dihydrolipoyl dehydrogenase: V193_04190; pyruvate dehydrogenase E2 component (dihydrolipoyllysine-residue acetyltransferase): V193_04185.
4) Enzyme N6-(dihydrolipoyl)lysine <=> Enzyme N6-(lipoyl)lysine. Enzyme N6-(dihydrolipoyl)lysine + NAD+ <=> Enzyme N6-(lipoyl)lysine + NADH + H+ (R07618, EC 1.8.1.4). Catalysed by dihydrolipoyl dehydrogenase: V193_04190.

## Further reactions
* Dihydrolipoylprotein => Enzyme N6-(dihydrolipoyl)lysine. Dihydrolipoylprotein + Lipoyl-carrier protein E2 <=> Glycine cleavage system H + Enzyme N6-(dihydrolipoyl)lysine (R12432, EC 2.3.1.204). Catalysed by lipoyl-[GcvH]:protein N-lipoyltransferase: V193_04870.
* Dihydrolipoylprotein <=> Lipoylprotein. Dihydrolipoylprotein + NAD+ <=> Lipoylprotein + NADH + H+ (R03815, EC 1.8.1.4). Catalysed by dihydrolipoyl dehydrogenase: V193_04190.
* (R)-Lipoate => Lipoyl-AMP. ATP + (R)-Lipoate <=> Diphosphate + Lipoyl-AMP (R07770, EC 6.3.1.20). Catalysed by lipoate---protein ligase: V193_04195, V193_04840.
* Octanoic acid => [Lipoyl-carrier protein E2]-N6-octanoyl-L-lysine. ATP + Octanoic acid + Lipoyl-carrier protein E2 <=> [Lipoyl-carrier protein E2]-N6-octanoyl-L-lysine + AMP + Diphosphate (R12429, EC 6.3.1.20). Catalysed by lipoate---protein ligase: V193_04195, V193_04840.
* (R)-Lipoate => Lipoylprotein. ATP + (R)-Lipoate + Glycine cleavage system H <=> Lipoylprotein + AMP + Diphosphate (R12433, EC 6.3.1.20). Catalysed by lipoate---protein ligase: V193_04195, V193_04840.
* Dihydrolipoate => Dihydrolipoyl-AMP. ATP + Dihydrolipoate <=> Dihydrolipoyl-AMP + Diphosphate (R12434). Catalysed by lipoate---protein ligase: V193_04195, V193_04840.
* (R)-Lipoate => Enzyme N6-(lipoyl)lysine. ATP + (R)-Lipoate + Lipoyl-carrier protein E2 <=> Enzyme N6-(lipoyl)lysine + AMP + Diphosphate (R12449, EC 6.3.1.20). Catalysed by lipoate---protein ligase: V193_04195, V193_04840.

Name of this pathway: Lipoic acid metabolism - Streptococcus agalactiae 138P
KEGG pathway sagp00785
Class: Metabolism > Metabolism of cofactors and vitamins

## Modules complete in this genome
* Pyruvate oxidation, pyruvate => acetyl-CoA (M00307)
